Path2Models BMID000000141651: Benzoate degradation
Organism: Wigglesworthia glossinidia endosymbiont of Glossina morsitans morsitans (Yale colony)
1 reaction.
The model assigns no subsystems; reactions are grouped by the KEGG pathway of their KEGG reaction, so a group may be only a fragment of its pathway. Arrows are two-way because the pipeline did not curate directions.

reaction | equation | compartment | EC | gene rule | PMID
MNXR353_i: acetaldehyde:NAD+ oxidoreductase (CoA-acetylating) | H(+) + NADH(2-) + acetyl-CoA(4-) <-> CoA + acetaldehyde + NAD(+) | intracellular | 1.2.1.10 | - | -